adenosine deoxyribonucleotides de novo biosynthesis II in Phycisphaera mikurensis
Subsystem of Phycisphaera-mikurensis (paromita98/RECONSTRUCTION-OF-GENOME-SCALE-METABOLIC-MODEL), a genome-scale metabolic model of Phycisphaera mikurensis. It holds 17 reactions and 1 gene.

1. ATP:2'-deoxy-5-hydroxymethylcytidine-5'-diphosphate phosphotransferase, EC 2.7.4.6
   ATP + 2'-Deoxy-5-hydroxymethylcytidine-5'-diphosphate ⇌ ADP + 2'-Deoxy-5-hydroxymethylcytidine-5'-triphosphate  (cytosol)

2. ATP:UDP phosphotransferase, EC 2.7.4.6
   ATP + UDP ⇌ ADP + UTP  (cytosol)

3. ATP:GDP phosphotransferase, EC 2.7.4.6
   ATP + GDP ⇌ ADP + GTP  (cytosol)

4. ATP:nucleoside-diphosphate phosphotransferase, EC 2.7.4.6
   ATP + NDP ⇌ ADP + NTP  (cytosol)

5. ATP:CDP phosphotransferase, EC 2.7.4.6
   ATP + CDP ⇌ ADP + CTP  (cytosol)

6. ATP:IDP phosphotransferase, EC 2.7.4.6
   ATP + IDP ⇌ ADP + ITP  (cytosol)

7. ATP:dTDP phosphotransferase, EC 2.7.4.6
   ATP + dTDP ⇌ ADP + TTP  (cytosol)

8. ATP:dIDP phosphotransferase, EC 2.7.4.6
   ATP + dIDP ⇌ ADP + dITP  (cytosol)

9. ATP:dADP phosphotransferase, EC 2.7.4.6
   ATP + dADP ⇌ ADP + dATP  (cytosol)

10. ATP:dGDP phosphotransferase, EC 2.7.4.6
   ATP + dGDP ⇌ ADP + dGTP  (cytosol)

11. ATP:dCDP phosphotransferase, EC 2.7.4.6
   ATP + dCDP ⇌ ADP + dCTP  (cytosol)

12. ATP:dUDP phosphotransferase, EC 2.7.4.6
   ATP + dUDP ⇌ ADP + dUTP  (cytosol)

13. 2'-Deoxyadenosine 5'-diphosphate:oxidized-thioredoxin 2'-oxidoreductase, EC 1.17.4.1
   ADP + trdrd → H2O + dADP + trdox  (cytosol)
   Genes: NC_017080_1_319668_323168

14. 2'-Deoxyribonucleoside diphosphate:oxidized-thioredoxin 2'-oxidoreductase, EC 1.17.4.1
   H2O + trdox + 2'-Deoxyribonucleoside diphosphate ⇌ trdrd + Ribonucleoside diphosphate  (cytosol)
   Genes: NC_017080_1_319668_323168

15. 2'-Deoxyguanosine 5'-diphosphate:oxidized-thioredoxin 2'-oxidoreductase, EC 1.17.4.1
   GDP + trdrd → H2O + dGDP + trdox  (cytosol)
   Genes: NC_017080_1_319668_323168

16. 2'-Deoxyuridine 5'-diphosphate:oxidized-thioredoxin 2'-oxidoreductase, EC 1.17.4.1
   UDP + trdrd → H2O + dUDP + trdox  (cytosol)
   Genes: NC_017080_1_319668_323168

17. 2'-Deoxycytidine diphosphate:oxidized-thioredoxin 2'-oxidoreductase, EC 1.17.4.1
   CDP + trdrd → H2O + dCDP + trdox  (cytosol)
   Genes: NC_017080_1_319668_323168